Vitamin A metabolism in Escherichia coli KTE47
Subsystem of AGORA2 Escherichia coli KTE47, a genome-scale metabolic model of Escherichia coli KTE47, version 2.01. It holds 4 reactions and 13 genes.

1. Retinol Dehydrogenase (All-Trans), EC 1.1.1.1, 1.1.1.105
   NAD+ + All-trans-Retinol ⇌ H+ + NADH + All-trans-Retinal  (cytosol)
   Genes: A1S3_RS13455 or WP_001552574.1 or A1S3_RS17610 or WP_001058802.1 or WP_001519241.1 or A1S3_RS14325 or A1S3_RS19025 or A1S3_RS02790 or A1S3_RS21760

2. Retinol Isomerase (11-Cis), EC 5.2.1.7
   All-trans-Retinol ⇌ 11-cis-retinol  (cytosol)
   Genes: WP_001216325.1

3. Long-Chain-Alcohol O-Fatty-Acyltransferase, EC 2.3.1.75, 2.3.1.76, 2.3.1.135
   Palmitoyl-CoA (n-C16:0CoA) + 11-cis-retinol ⇌ 11-Cis-Retinyl-Palmitate + CoA  (cytosol)
   Genes: WP_001553230.1 or WP_000584522.1 or A1S3_RS09245

4. Acyl-CoA:retinol O-acyltransferase
   Acyl coenzyme A + All-trans-Retinol ⇌ Retinyl Ester + CoA + H+  (cytosol)
   Genes: WP_001553230.1 or WP_000584522.1 or A1S3_RS09245